3,8-divinyl-chlorophyllide a biosynthesis I (aerobic, light-dependent) in Phytophthora infestans
Subsystem of 16bestgem Phytophthora infestans, a genome-scale metabolic model of Phytophthora infestans. It holds 4 reactions and 7 genes.

- 3,8-divinyl protochlorophyllide a + NADPH + H+ + hν -> NADP+ + chlorophyllide a2 in the cytosol. chlorophyllide-a:NADP+ 7,8-oxidoreductase, encoded by PITG_06756T0.
- uroporphyrinogen-III + 4 H+ -> coproporphyrinogen III + 4 CO2 in the cytosol. Uroporphyrinogen-III carboxy-lyase, encoded by (PITG_12933T0 and PITG_12930T0) or (PITG_00566T0).
- coproporphyrinogen III + dioxygen + 2 H+ -> protoporphyrinogen IX + 2 CO2 + 2 H2O in the cytosol. Coproporphyrinogen:oxygen oxidoreductase(decarboxylating), encoded by PITG_18296T0 and PITG_18298T0.
- protoporphyrinogen IX + 3 dioxygen -> protoporphyrin IX + 3 hydrogen peroxide in the cytosol. Protoporphyrinogen-IX:oxygen oxidoreductase, encoded by PITG_01514T0.

Genes: PITG_01514T0, PITG_06756T0, PITG_18296T0, PITG_18298T0, PITG_12933T0, PITG_12930T0, PITG_00566T0